fatty acid biosynthesis initiation I in an organism or community that the file does not name
Subsystem of Oscillatoria-nigro-viridis (paromita98/RECONSTRUCTION-OF-GENOME-SCALE-METABOLIC-MODEL), a genome-scale metabolic model of an organism or community that the file does not name. It holds 12 reactions and 12 genes.

- Acetyl-CoA + carboxybiotin => Malonyl-CoA + BIOT in the cytosol. Acetyl-CoA carbon-dioxide ligase (EC 2.1.3.15), encoded by NC_019729_1_1097967_1098917 and NC_019729_1_5779036_5778188.
- Malonyl-CoA + ACP => CoA + Malonyl-acyl-carrierprotein- in the cytosol. Malonyl-CoA:[acyl-carrier-protein] S-malonyltransferase (EC 2.3.1.39), no gene assigned.
- H+ + Octanoyl-ACP + Malonyl-acyl-carrierprotein- => CO2 + 3-oxodecanoyl-acp + ACP in the cytosol. Octanoyl-[acyl-carrier protein]:malonyl-[acyl-carrier-protein] C-acyltransferase (decarboxylating) (EC 2.3.1.179, 2.3.1.41), encoded by NC_019729_1_1586408_1585446 or NC_019729_1_2585657_2584425.
- Acetyl-CoA + ACP <=> CoA + Acetyl-ACP in the cytosol. acetyl-CoA:[acyl-carrier-protein] S-acetyltransferase (EC 2.3.1.38), encoded by NC_019729_1_249961_246833 or NC_019729_1_4233343_4229900 or NC_019729_1_6194850_6190492 or NC_019729_1_6200910_6197599 or NC_019729_1_6204274_6201131 or NC_019729_1_6212099_6208905 or NC_019729_1_6216762_6213586 or NC_019729_1_6223836_6220591.
- H+ + Malonyl-acyl-carrierprotein- + Acetyl-ACP => CO2 + Acetoacetyl-ACP + ACP in the cytosol. Acyl-[acyl-carrier-protein]:malonyl-[acyl-carrier-protein] C-acyltransferase (decarboxylating) (EC 2.3.1.179, 2.3.1.41), encoded by NC_019729_1_1586408_1585446 or NC_019729_1_2585657_2584425.
- H+ + Myristoyl-ACP + Malonyl-acyl-carrierprotein- => CO2 + 3-oxohexadecanoyl-acp + ACP in the cytosol. Tetradecanoyl-[acyl-carrier protein]:malonyl-[acyl-carrier-protein] C-acyltransferase (decarboxylating) (EC 2.3.1.179, 2.3.1.41), encoded by NC_019729_1_1586408_1585446 or NC_019729_1_2585657_2584425.
- H+ + Dodecanoyl-ACP + Malonyl-acyl-carrierprotein- => CO2 + 3-oxotetradecanoyl-acp + ACP in the cytosol. dodecanoyl-[acyl-carrier-protein]:malonyl-[acyl-carrier-protein] C-acyltransferase (decarboxylating) (EC 2.3.1.179, 2.3.1.41), encoded by NC_019729_1_1586408_1585446 or NC_019729_1_2585657_2584425.
- H+ + Butyryl-ACP + Malonyl-acyl-carrierprotein- => CO2 + 3-Oxohexanoyl-[acp] + ACP in the cytosol. butyryl-[acyl-carrier protein]:malonyl-[acyl-carrier-protein] C-acyltransferase (decarboxylating) (EC 2.3.1.179, 2.3.1.41), encoded by NC_019729_1_1586408_1585446 or NC_019729_1_2585657_2584425.
- H+ + Decanoyl-ACP + Malonyl-acyl-carrierprotein- => CO2 + 3-oxododecanoyl-acp + ACP in the cytosol. Decanoyl-[acyl-carrier protein]:malonyl-[acyl-carrier-protein] C-acyltransferase (decarboxylating) (EC 2.3.1.179, 2.3.1.41), encoded by NC_019729_1_1586408_1585446 or NC_019729_1_2585657_2584425.
- H+ + Hexanoyl-ACP + Malonyl-acyl-carrierprotein- => CO2 + 3-oxooctanoyl-acp + ACP in the cytosol. hexanoyl-[acyl-carrier protein]:malonyl-[acyl-carrier-protein] C-acyltransferase (decarboxylating) (EC 2.3.1.179, 2.3.1.41), encoded by NC_019729_1_1586408_1585446 or NC_019729_1_2585657_2584425.
- H+ + Acetyl-CoA + Malonyl-acyl-carrierprotein- => CO2 + CoA + Acetoacetyl-ACP in the cytosol. beta-ketoacyl-ACP synthase (2) (EC 2.3.1.180), encoded by NC_019729_1_1586408_1585446.
- Acetyl-CoA + Carboxybiotin-carboxyl-carrier protein => Malonyl-CoA + Holo-[carboxylase] in the cytosol. Acetyl-CoA:carbon-dioxide ligase (ADP-forming) (EC 2.1.3.15), encoded by NC_019729_1_1097967_1098917 and NC_019729_1_5779036_5778188.

Genes: NC_019729_1_1097967_1098917, NC_019729_1_5779036_5778188, NC_019729_1_1586408_1585446, NC_019729_1_2585657_2584425, NC_019729_1_249961_246833, NC_019729_1_4233343_4229900, NC_019729_1_6194850_6190492, NC_019729_1_6200910_6197599, NC_019729_1_6204274_6201131, NC_019729_1_6212099_6208905, NC_019729_1_6216762_6213586, NC_019729_1_6223836_6220591